Path2Models BMID000000142214: Reactions with no subsystem (part 5 of 5)
Organism: Vibrio cholerae serotype O1 (strain ATCC 39541 / Ogawa 395 / O395)
745 reactions and 531 genes.

604. MNXR61805_i, EC 3.4.24.3, 3.4.24.7
   a peptide <-> a collagen  (intracellular)
   Genes: MetaCyc_GI4W_1343_MONOMER or MetaCyc_GI4W_1344_MONOMER

605. MNXR61739_i, EC 3.4.11.1, 3.4.11.14, 3.4.11.16, 3.4.11.9, 3.4.16.5, 3.4.17.1, 3.4.17.18, 3.4.17.19
   H2O + a peptide <-> an L-amino acid + a peptide  (intracellular)
   Genes: MetaCyc_GI4W_2491_MONOMER or MetaCyc_GI4W_1114_MONOMER or MetaCyc_GI4W_2143_MONOMER

606. MNXR61740_i, EC 3.4.11.10, 3.4.11.24
   an L-amino acid + a peptide <-> a peptide  (intracellular)
   Genes: MetaCyc_GI4W_3286_MONOMER

607. MNXR61801_i, EC 3.4.23.43
   a cleaved type IV prepillin + a peptide <-> a type IV prepillin  (intracellular)
   Genes: MetaCyc_GI4W_464_MONOMER or MetaCyc_GI4W_2070_MONOMER

608. MNXR61783_i, EC 3.4.21.83, 3.4.24.16, 3.4.24.70
   oligopeptide <-> a peptide  (intracellular)
   Genes: MetaCyc_GI4W_3864_MONOMER or MetaCyc_GI4W_208_MONOMER or MetaCyc_GI4W_290_MONOMER or MetaCyc_GI4W_351_MONOMER or MetaCyc_GI4W_1664_MONOMER or MetaCyc_GI4W_2940_MONOMER

609. MNXR61809_i, EC 3.4.24.57
   H2O + a O-sialoglycoprotein <-> a peptide  (intracellular)
   Genes: MetaCyc_GI4W_166_MONOMER

610. MNXR61786_i, EC 3.4.21.89
   H2O + a peptide with a leader sequence <-> a leader sequence + a peptide  (intracellular)
   Genes: MetaCyc_GI4W_464_MONOMER or MetaCyc_GI4W_2070_MONOMER or MetaCyc_GI4W_2108_MONOMER

611. MNXR61806_i, EC 3.4.24.32, 3.5.1.28
   H2O + peptidoglycan <-> N-acetylmuramate + a peptide  (intracellular)
   Genes: MetaCyc_GI4W_2758_MONOMER

612. MNXR61741_i, EC 3.4.11.-, 3.4.11.13, 3.4.11.22, 3.4.11.23
   H2O + protein polypeptide chain <-> an L-amino acid + a peptide  (intracellular)
   Genes: MetaCyc_GI4W_384_MONOMER

613. MNXR61746_i, EC 3.4.11.4
   H2O + tripeptide <-> an L-amino acid + dipeptide  (intracellular)
   Genes: MetaCyc_GI4W_3956_MONOMER

614. MNXR61958_i, EC 2.3.2.2
   5-L-glutamyl amino acid + a peptide <-> a (5-L-glutamyl)-L-peptide + an L-amino acid  (intracellular)
   Genes: MetaCyc_GI4W_3355_MONOMER or MetaCyc_GI4W_2597_MONOMER

615. L-Leucyl-tRNA:protein leucyltransferase (MNXR59540_i), EC 2.3.2.6
   Leu-tRNA(Leu) + protein polypeptide chain <-> L-leucyl-protein + polynucleotide  (intracellular)
   Genes: MetaCyc_GI4W_1424_MONOMER

616. MNXR61873_i, EC 3.1.1.29
   H2O + N-substituted aminoacyl-tRNA <-> an N-substituted amino acid + polynucleotide  (intracellular)
   Genes: MetaCyc_GI4W_1844_MONOMER

617. MNXR63853_i
   polynucleotide <-> tRNA containing 5,6-dihydrouridine  (intracellular)
   Genes: MetaCyc_GI4W_718_MONOMER or MetaCyc_GI4W_2792_MONOMER

618. ATP:protein phosphotransferase (MNXR59119_i), EC 2.7.1.13, 2.7.11.1, 2.7.11.10, 2.7.11.11, 2.7.11.12, 2.7.11.13, 2.7.11.17, 2.7.11.21, 2.7.11.22, 2.7.11.24, 2.7.11.25, 2.7.11.30, 2.7.11.8, 2.7.11.9, 2.7.12.1, 2.7.12.2
   ATP + protein polypeptide chain <-> a phosphoprotein + ADP  (intracellular)
   Genes: MetaCyc_GI4W_2521_MONOMER

619. MNXR61880_i, EC 2.3.2.8
   protein polypeptide chain + Arg-tRNA(Arg) <-> tRNA(Arg) + a [protein]-L-arginine  (intracellular)
   Genes: MetaCyc_GI4W_1425_MONOMER

620. MNXR64187_i, EC 6.2.1.5
   ADP + phosphate + succinyl-CoA <-> CoA + succinate(2-) + ATP  (intracellular)
   Genes: MetaCyc_GI4W_1753_MONOMER or MetaCyc_GI4W_1754_MONOMER

621. MNXR62026_i, EC 2.1.2.9
   (6S)-5,6,7,8-tetrahydrofolate + N-formylmethionyl-tRNA(fMet) <-> 10-formyltetrahydrofolate(2-) + L-methionyl-tRNA(fMet)  (intracellular)
   Genes: MetaCyc_GI4W_2511_MONOMER

622. MNXR24365_i
   H2O + dATP + an oxidized flavodoxin <-> ATP + a reduced flavodoxin  (intracellular)

623. MNXR9881_i, EC 3.6.1.5
   2 H2O + CTP(3-) <-> H(+) + 2 H(+) + CMP + 2 phosphate  (intracellular)

624. MNXR62672_i, EC 2.3.1.176
   CoA + 3,24-dioxocholest-4-en-26-oyl-CoA <-> 3-oxochol-4-en-24-oyl-CoA + propanoyl-CoA  (intracellular)
   Genes: MetaCyc_GI4W_2570_MONOMER

625. citrate hydroxymutase (MNXR30608_i), EC 4.2.1.3
   isocitrate(3-) <-> citrate  (intracellular)
   Genes: VC395_0621 or VC395_1457

626. 3-isopropylmalate dehydratase (MNXR6217_i), EC 4.2.1.33
   (2S)-2-isopropylmalate(2-) <-> (2R,3S)-3-isopropylmalate(2-)  (intracellular)
   Genes: VC395_2606 or VC395_2607 or MetaCyc_GI4W_2135_MONOMER or MetaCyc_GI4W_2136_MONOMER

627. MNXR20792_i
   (S)-4,5-dihydroxypentane-2,3-dione <-> (2S,4S)-2-methyl-2,4-dihydroxydihydrofuran-3-one  (intracellular)

628. MNXR20794_i
   H2O + (2S,4S)-2-methyl-2,4-dihydroxydihydrofuran-3-one <-> (2S,4S)-2-methyl-2,3,3,4-tetrahydroxytetrahydrofuran  (intracellular)

629. MNXR20795_i
   tetrahydroxoborate(1-) + (2S,4S)-2-methyl-2,3,3,4-tetrahydroxytetrahydrofuran <-> (2S,4S)-2-methyl-2,3,3,4-tetrahydroxytetrahydrofuran-borate + 2 H2O  (intracellular)

630. MNXR62124_i
   (S)-4,5-dihydroxypentane-2,3-dione <-> (2R,4S)-2-methyl-2,4-dihydroxydihydrofuran-3-one  (intracellular)

631. MNXR62125_i
   H2O + (2R,4S)-2-methyl-2,4-dihydroxydihydrofuran-3-one <-> (2R,4S)-2-methyltetrahydrofuran-2,3,3,4-tetrol  (intracellular)

632. MNXR56429_i, EC 3.1.3.3
   H(+) + serine zwitterion + phosphate <-> H(+) + O-phosphonatooxyserine(2-) + H2O  (intracellular)
   Genes: MetaCyc_GI4W_1992_MONOMER

633. MNXR36979_i, EC 5.1.3.9
   N-acyl-D-glucosamine 6-phosphate <-> an N-acyl-D-mannosamine 6-phosphate  (intracellular)
   Genes: MetaCyc_GI4W_1465_MONOMER

634. MNXR20574_i, EC 2.7.1.60
   H(+) + ADP + an N-acyl-D-mannosamine 6-phosphate <-> ATP + an N-acyl-D-mannosamine  (intracellular)
   Genes: MetaCyc_GI4W_1466_MONOMER

635. MNXR63873_i, EC 2.7.7.-
   single-stranded DNA <-> a short RNA Segment  (intracellular)
   Genes: MetaCyc_GI4W_162_MONOMER

636. D-ribose pyranase (MNXR17944_i), EC 5.-.-.-, 5.4.99.-, 5.5.1.n1
   beta-D-ribopyranose <-> beta-D-ribose  (intracellular)
   Genes: MetaCyc_GI4W_2876_MONOMER

637. MNXR21745_i, EC 5.4.99.24
   a 23S rRNA pseudouridine955/2504/2580 <-> a 23S rRNA uridine955/2504/2580  (intracellular)
   Genes: MetaCyc_GI4W_345_MONOMER or MetaCyc_GI4W_1699_MONOMER

638. MNXR63919_i
   3-trans,5-cis-tetradecadienoyl-CoA <-> 2-trans,5-cis-tetradecadienoyl-CoA  (intracellular)

639. MNXR24269_i
   H2O + 2-trans,5-cis-tetradecadienoyl-CoA <-> 3-hydroxy-5-cis-tetradecenoyl-CoA  (intracellular)

640. MNXR61951_i, EC 2.4.1.-
   H(+) + dTDP + alpha-D-FucNAc4-(1->4)-beta-D-ManNAcA-(1->4)-D-GlcNAc-undecaprenyl diphosphate <-> beta-D-ManNAcA-(1->4)-alpha-D-GlcNAc-1-diphospho-ditrans,octacis-undecaprenol + dTDP-4-acetamido-4,6-dideoxy-D-galactose  (intracellular)

641. MNXR62615_i, EC 5.3.3.8
   4 H(+) + a trans2,cis-5-dienoyl-CoA <-> a trans3,cis-5-dienoyl-CoA  (intracellular)
   Genes: MetaCyc_GI4W_2571_MONOMER

642. MNXR9199_i, EC 5.4.99.22
   a pseudouridine2605 in 23S rRNA <-> a 23S rRNA uridine2605  (intracellular)
   Genes: MetaCyc_GI4W_345_MONOMER

643. MNXR19655_i, EC 3.1.22.4
   DNA combined with exogenous DNA to form a recombinational junction <-> resolution of recombinational junction formation of two intact strands  (intracellular)
   Genes: MetaCyc_GI4W_1523_MONOMER or MetaCyc_GI4W_1525_MONOMER

644. MNXR62415_i, EC 3.2.1.52
   H2O + an N-acetyl-D-galactosalaminyl-[glycoprotein] <-> Polysaccharide + N-acetyl-beta-D-galactosamine  (intracellular)
   Genes: MetaCyc_GI4W_251_MONOMER or MetaCyc_GI4W_330_MONOMER or MetaCyc_GI4W_1878_MONOMER

645. MNXR24206_i, EC 2.7.7.-
   an insertion sequence element IS30 <-> an insertion sequence IS30 with integrated transposon  (intracellular)
   Genes: MetaCyc_GI4W_3383_MONOMER or MetaCyc_GI4W_441_MONOMER or MetaCyc_GI4W_442_MONOMER or MetaCyc_GI4W_443_MONOMER or MetaCyc_GI4W_744_MONOMER or MetaCyc_GI4W_881_MONOMER or MetaCyc_GI4W_2390_MONOMER or MetaCyc_GI4W_2391_MONOMER

646. MNXR58824_i, EC 2.7.1.167
   H(+) + D-glycero-beta-D-manno-heptose 1,7-bisphosphate + ADP <-> D-glycero-D-manno-heptose 7-phosphate + ATP  (intracellular)
   Genes: MetaCyc_GI4W_2082_MONOMER

647. D-glycero-beta-D-manno-heptose-7-phosphate aldose-ketose-isomerase (MNXR19002_i), EC 5.3.1.28
   sedoheptulose 7-phosphate(2-) <-> D-glycero-D-manno-heptose 7-phosphate  (intracellular)
   Genes: MetaCyc_GI4W_220_MONOMER or MetaCyc_GI4W_1890_MONOMER

648. MNXR9190_i, EC 5.4.99.25
   a tRNA pseudouridine55 <-> a tRNA uridine55  (intracellular)
   Genes: MetaCyc_GI4W_510_MONOMER

649. MNXR20621_i, EC 1.11.1.7
   2 H2O + 2 a phenoxyl radical of a phenolic donor <-> a phenolic donor + hydrogen peroxide  (intracellular)
   Genes: MetaCyc_GI4W_1823_MONOMER

650. MNXR11325_i, EC 2.7.8.26
   H(+) + GMP(3-) + adenosylcobalamin 5'-phosphate <-> adenosylcobinamide-GDP + alpha-ribazole 5'-phosphate(2-)  (intracellular)
   Genes: MetaCyc_GI4W_950_MONOMER

651. MNXR9194_i, EC 5.4.99.29
   a 23S rRNA pseudouridine746 <-> a 23S rRNA uridine746  (intracellular)
   Genes: MetaCyc_GI4W_345_MONOMER

652. S-(2-Hydroxyacyl)glutathione hydrolase (MNXR59599_i), EC 3.1.2.6
   H2O + S-(2-hydroxyacyl)glutathione <-> glutathione + 2-hydroxy carboxylate  (intracellular)
   Genes: MetaCyc_GI4W_1896_MONOMER

653. MNXR20437_i, EC 2.5.1.18
   glutathione + RX <-> HX + a glutathione-toxin conjugate  (intracellular)
   Genes: MetaCyc_GI4W_3391_MONOMER or MetaCyc_GI4W_3392_MONOMER or MetaCyc_GI4W_3608_MONOMER

654. MNXR23659_i, EC 2.3.2.2
   hypoglycin A + glutathione <-> hypoglycin B + L-cysteinylglycine  (intracellular)
   Genes: MetaCyc_GI4W_2597_MONOMER

655. MNXR61974_i, EC 2.5.1.18
   H(+) + 2,4-dinitrophenyl-S-glutathione + Cl(-) <-> 1-chloro-2,4-dinitrobenzene + glutathione  (intracellular)
   Genes: MetaCyc_GI4W_3391_MONOMER or MetaCyc_GI4W_3392_MONOMER or MetaCyc_GI4W_3608_MONOMER

656. MNXR26369_i, EC 6.3.2.10
   H(+) + UDP-N-acetylmuramoyl-L-alanyl-gamma-D-glutamyl-L-lysyl-D-alanyl-D-alanine(3-) + ADP + phosphate <-> ATP + D-alanyl-D-alanine + UDP-N-acetylmuramoyl-L-alanyl-D-gamma-glutamyl-L-lysine(3-)  (intracellular)
   Genes: MetaCyc_GI4W_2051_MONOMER

657. MNXR48354_i, EC 5.4.99.12
   a tRNA pseudouridine38-40 <-> a tRNA uridine38-40  (intracellular)
   Genes: MetaCyc_GI4W_2900_MONOMER or MetaCyc_GI4W_283_MONOMER or MetaCyc_GI4W_510_MONOMER or MetaCyc_GI4W_2147_MONOMER or MetaCyc_GI4W_175_MONOMER or MetaCyc_GI4W_615_MONOMER

658. MNXR49853_i, EC 3.4.-.-
   H2O + peptidoglycan D-alanyl-DAP crosslink <-> peptidoglycan tetrapeptide, glycan chain 1 + peptidoglycan tetrapeptide, glycan chain 2  (intracellular)
   Genes: MetaCyc_GI4W_3233_MONOMER

659. MNXR61842_i, EC 6.3.1.10
   H(+) + adenosylcobinamide + ADP + phosphate <-> 1-amino-propan-2-ol + ATP + adenosylcobyrate  (intracellular)
   Genes: MetaCyc_GI4W_2026_MONOMER

660. MNXR61929_i, EC 4.1.99.3
   cyclobutadipyrimidine <-> DNA-Adjacent-Pyrimidines  (intracellular)
   Genes: MetaCyc_GI4W_2945_MONOMER

661. MNXR20038_i, EC 5.3.4.1
   a protein with correct disulfide bonds <-> a protein with incorrect disulfide bonds  (intracellular)
   Genes: MetaCyc_GI4W_2522_MONOMER

662. MNXR2316_i, EC 6.3.3.2
   (6R)-5,10-methenyltetrahydrofolate + ADP + phosphate <-> (6S)-5-formyltetrahydrofolate(2-) + ATP  (intracellular)
   Genes: MetaCyc_GI4W_2123_MONOMER

663. MNXR20028_i, EC 4.2.99.18
   a 3'-terminal unsaturated sugar + a 5'-phosphopolynucleotide <-> a DNA containing abasic site  (intracellular)
   Genes: MetaCyc_GI4W_627_MONOMER

664. MNXR9191_i, EC 5.4.99.26
   a tRNA pseudouridine65 <-> a tRNA uridine65  (intracellular)
   Genes: MetaCyc_GI4W_510_MONOMER

665. MNXR63918_i, EC 3.1.2.-
   H2O + 3-trans,5-cis-tetradecadienoyl-CoA <-> H(+) + CoA + 3-trans,5-cis-tetradecadienoate  (intracellular)
   Genes: MetaCyc_GI4W_675_MONOMER

666. MNXR24195_i, EC 1.-.-.-
   2 H(+) + N-ethylmaleimide <-> N-ethylsuccinimide  (intracellular)
   Genes: MetaCyc_GI4W_3109_MONOMER

667. MNXR37961_i, EC 2.4.-.-
   H(+) + ADP + lipid A-core <-> ADP-L-glycero-beta-D-manno-heptose + galactosyl-(glucosyl)3-(heptosyl)3-Kdo2-lipid A-bisphosphate  (intracellular)

668. MNXR63881_i, EC 2.4.1.58
   H(+) + UDP + galactosyl-(glucosyl)3-(heptosyl)3-Kdo2-lipid A-bisphosphate <-> UDP-D-glucose(2-) + galactosyl-(glucosyl)2-(heptosyl)3-Kdo2-lipid A-bisphosphate  (intracellular)

669. MNXR63880_i, EC 2.4.1.73
   H(+) + UDP + galactosyl-(glucosyl)2-(heptosyl)3-Kdo2-lipid A-bisphosphate <-> UDP-D-glucose(2-) + galactosyl-glucosyl-(heptosyl)3-Kdo2-lipid A-bisphosphate  (intracellular)

670. MNXR63879_i, EC 2.4.1.44
   H(+) + UDP + galactosyl-glucosyl-(heptosyl)3-Kdo2-lipid A-bisphosphate <-> UDP-alpha-D-galactose + glucosyl-(heptosyl)3-Kdo2-lipid A-bisphosphate  (intracellular)

671. MNXR37957_i, EC 2.7.1.-
   H(+) + ADP + glucosyl-(heptosyl)3-Kdo2-lipid A-bisphosphate <-> ATP + glucosyl-(heptosyl)3-Kdo2-lipid A-phosphate  (intracellular)

672. MNXR37956_i, EC 2.4.-.-
   H(+) + ADP + glucosyl-(heptosyl)3-Kdo2-lipid A-phosphate <-> ADP-L-glycero-beta-D-manno-heptose + glucosyl-(heptosyl)2-Kdo2-lipid A-phosphate  (intracellular)

673. MNXR37955_i, EC 2.7.1.-
   H(+) + ADP + glucosyl-(heptosyl)2-Kdo2-lipid A-phosphate <-> ATP + glucosyl-(heptosyl)2-Kdo2-lipid A  (intracellular)

674. MNXR63878_i, EC 2.4.1.-
   H(+) + UDP + glucosyl-(heptosyl)2-Kdo2-lipid A <-> UDP-D-glucose(2-) + (heptosyl)2-Kdo2-lipid A  (intracellular)

675. MNXR37951_i, EC 2.-.-.-
   H(+) + ADP + (heptosyl)2-Kdo2-lipid A <-> ADP-L-glycero-beta-D-manno-heptose + heptosyl-Kdo2-lipid A  (intracellular)
   Genes: MetaCyc_GI4W_2627_MONOMER or MetaCyc_GI4W_2639_MONOMER

676. MNXR37953_i, EC 2.4.-.-
   2 H(+) + ADP-L-glycero-beta-D-manno-heptose + Kdo2-lipid A(6-) <-> ADP + heptosyl-Kdo2-lipid A  (intracellular)

677. MNXR49662_i, EC 3.2.1.4
   cellodextrin <-> cellulose + H2O  (intracellular)
   Genes: MetaCyc_GI4W_253_MONOMER

678. MNXR61689_i, EC 3.2.1.14
   H2O + chitin <-> chitodextrin  (intracellular)
   Genes: MetaCyc_GI4W_3997_MONOMER or MetaCyc_GI4W_398_MONOMER or MetaCyc_GI4W_685_MONOMER or MetaCyc_GI4W_686_MONOMER or MetaCyc_GI4W_1625_MONOMER or MetaCyc_GI4W_2971_MONOMER or MetaCyc_GI4W_3501_MONOMER

679. MNXR62644_i, EC 3.2.1.14
   H2O + chitodextrin <-> beta-D-GlcpNAc-(1->4)-beta-D-GlcpNAc-(1->4)-beta-D-GlcpNAc  (intracellular)
   Genes: MetaCyc_GI4W_2971_MONOMER or MetaCyc_GI4W_3501_MONOMER

680. MNXR62645_i, EC 3.2.1.52
   H2O + beta-D-GlcpNAc-(1->4)-beta-D-GlcpNAc-(1->4)-beta-D-GlcpNAc <-> N-acetyl-D-glucosamine + N,N'-diacetylchitobiose  (intracellular)
   Genes: MetaCyc_GI4W_251_MONOMER or MetaCyc_GI4W_330_MONOMER or MetaCyc_GI4W_1878_MONOMER

681. N,N'-diacetylchitobiose:phosphate N-acetyl-D-glucosaminyltransferase (MNXR19125_i), EC 2.4.1.280, 2.4.1.-
   N,N'-diacetylchitobiose + phosphate <-> N-acetyl-D-glucosamine + N-acetyl-alpha-D-glucosamine 1-phosphate(2-)  (intracellular)
   Genes: MetaCyc_GI4W_250_MONOMER

682. MNXR61699_i, EC 3.2.1.17
   H2O + peptidoglycan <-> N-acetyl-D-glucosamine + a peptidoglycan with cleaved N-acetyl-glucosamine  (intracellular)
   Genes: MetaCyc_GI4W_3906_MONOMER

683. MNXR37580_i, EC 3.2.1.-
   H2O + chitin <-> N,N'-diacetylchitobiose  (intracellular)
   Genes: MetaCyc_GI4W_3997_MONOMER or MetaCyc_GI4W_398_MONOMER or MetaCyc_GI4W_685_MONOMER or MetaCyc_GI4W_686_MONOMER or MetaCyc_GI4W_1625_MONOMER

684. MNXR62643_i, EC 3.2.1.14
   H2O + chitodextrin <-> N,N'-diacetylchitobiose  (intracellular)
   Genes: MetaCyc_GI4W_2971_MONOMER or MetaCyc_GI4W_3501_MONOMER

685. MNXR24138_i, EC 4.2.99.18
   a DNA containing a apyrimidinic site <-> a damaged DNA pyrimidine  (intracellular)
   Genes: MetaCyc_GI4W_627_MONOMER

686. MNXR20567_i, EC 2.7.1.59
   H(+) + N-acetyl-D-glucosamine 6-phosphate + ADP <-> N-acetyl-beta-D-glucosamine + ATP  (intracellular)
   Genes: MetaCyc_GI4W_1228_MONOMER

687. MNXR63890_i, EC 3.2.1.52
   N-acetyl-beta-D-glucosamine + 1,6-anhydro-N-acetyl-beta-muramate <-> N-acetyl-β-D-glucosamine(anhydrous)-N-acetylmuramate + H2O  (intracellular)
   Genes: MetaCyc_GI4W_251_MONOMER or MetaCyc_GI4W_330_MONOMER or MetaCyc_GI4W_1878_MONOMER

688. MNXR24228_i, EC 3.5.1.28
   GlcNAc-1,6-anhMurNAc-L-Ala-γ-D-Glu-DAP-D-Ala + H2O <-> N-acetyl-β-D-glucosamine(anhydrous)-N-acetylmuramate + L-alanyl-gamma-D-glutamyl-meso-diaminopimelate-D-alanine  (intracellular)
   Genes: MetaCyc_GI4W_2065_MONOMER or MetaCyc_GI4W_2758_MONOMER

689. MNXR62102_i, EC 2.5.1.17
   ATP + cob(I)yrinate a,c-diamide <-> adenosylcob(III)yrinate a,c-diamide + triphosphate(4-)  (intracellular)
   Genes: MetaCyc_GI4W_652_MONOMER

690. MNXR56026_i, EC 6.3.2.-
   H(+) + UDP-N-acetylmuramoyl-L-alanyl-D-gamma-glutamyl-meso-2,6-diaminoheptanedioate(4-) + ADP + phosphate <-> ATP + UDP-N-acetyl-alpha-D-muramate + L-Ala-D-Glu-meso-A2pm  (intracellular)
   Genes: MetaCyc_GI4W_2181_MONOMER

691. MNXR49336_i, EC 5.2.1.8
   peptidylproline (ω = 180) <-> peptidylproline (ω = 0)  (intracellular)
   Genes: MetaCyc_GI4W_3467_MONOMER or MetaCyc_GI4W_323_MONOMER or MetaCyc_GI4W_1527_MONOMER or MetaCyc_GI4W_1595_MONOMER or MetaCyc_GI4W_1600_MONOMER or MetaCyc_GI4W_1956_MONOMER or MetaCyc_GI4W_2205_MONOMER or MetaCyc_GI4W_2242_MONOMER or MetaCyc_GI4W_2769_MONOMER or MetaCyc_GI4W_2858_MONOMER or MetaCyc_GI4W_3151_MONOMER

692. MNXR37688_i, EC 6.2.1.26
   ADP + phosphate + 4-(2'-carboxyphenyl)-4-oxobutyryl-CoA <-> CoA + 2-succinatobenzoate + ATP  (intracellular)
   Genes: MetaCyc_GI4W_1642_MONOMER

693. 3-cis-Dodecenoyl-CoA delta3-cis-delta2-trans-isomerase (MNXR9719_i), EC 5.3.3.8
   trans-dodec-2-enoyl-CoA(4-) <-> cis-dodec-3-enoyl-CoA(4-)  (intracellular)
   Genes: MetaCyc_GI4W_2571_MONOMER

694. MNXR61838_i, EC 5.99.1.3
   ATP + double-stranded DNA <-> a negatively supercoiled DNA + ADP + phosphate  (intracellular)
   Genes: MetaCyc_GI4W_967_MONOMER or MetaCyc_GI4W_2075_MONOMER or MetaCyc_GI4W_2541_MONOMER

695. MNXR20040_i, EC 5.99.1.2
   a negatively supercoiled DNA <-> a relaxed DNA  (intracellular)
   Genes: MetaCyc_GI4W_2076_MONOMER or MetaCyc_GI4W_1420_MONOMER or MetaCyc_GI4W_1713_MONOMER

696. MNXR24324_i, EC 3.1.13.1
   AMP + RNase II substrate with no poly-A tail <-> RNase II poly-A substrate mRNA  (intracellular)
   Genes: MetaCyc_GI4W_622_MONOMER or MetaCyc_GI4W_2833_MONOMER or MetaCyc_GI4W_3294_MONOMER

697. MNXR21182_i
   4 H2O + 2 a peptidoglycan dimer (mycobacteria) <-> H(+) + a peptidoglycan with D,D cross-links (mycobacteria) + 4 D-alanine zwitterion + ω, mono-trans,octa-cis-decaprenyl diphosphate  (intracellular)

698. MNXR21181_i
   4 H2O + 2 a peptidoglycan dimer (mycobacteria) <-> H(+) + a peptidoglycan with L,D cross-links (mycobacteria) + 4 D-alanine zwitterion + ω, mono-trans,octa-cis-decaprenyl diphosphate  (intracellular)

699. MNXR21372_i, EC 2.4.1.-
   H(+) + ω, mono-trans,octa-cis-decaprenyl diphosphate + a peptidoglycan dimer (mycobacteria) <-> 2 N-acetylglucosamine--N-acetylmuramyl-(pentapeptide) pyrophosphoryl-decaprenol  (intracellular)

700. MNXR19851_i, EC 3.4.16.4
   D-alanine zwitterion + a N-acetylglucosamine--N-acetylmuramyl-(tetrapeptide) pyrophosphoryl-undecaprenol <-> a lipid II + H2O  (intracellular)
   Genes: MetaCyc_GI4W_270_MONOMER or MetaCyc_GI4W_565_MONOMER or MetaCyc_GI4W_3820_MONOMER

701. UDP-N-acetylmuramoyl-L-alanyl-D-glutamyl-6-carboxy-L-lysyl-D-alanyl-D-alanine carboxypeptidase (MNXR60968_i), EC 3.4.17.8
   D-alanine zwitterion + UDP-N-acetylmuramoyl-L-alanyl-D-glutamyl-meso-2,6-diaminoheptanedioate-D-alanine(4-) <-> UDP-N-acetylmuramoyl-L-alanyl-D-glutamyl-6-carboxy-L-lysyl-D-alanyl-D-alanine + H2O  (intracellular)
   Genes: MetaCyc_GI4W_1818_MONOMER

702. MNXR62348_i, EC 3.4.16.4
   a peptidoglycan dimer (meso-diaminopimelate containing) + 2 H2O <-> a peptidoglycan with D,D cross-links (meso-diaminopimelate containing) + 2 D-alanine zwitterion + Undecaprenyl diphosphate  (intracellular)
   Genes: MetaCyc_GI4W_270_MONOMER or MetaCyc_GI4W_565_MONOMER or MetaCyc_GI4W_3820_MONOMER

703. MNXR62278_i, EC 3.4.16.4
   H(+) + a peptidoglycan with D,D cross-link (S. aureus) + 4 D-alanine zwitterion + Undecaprenyl diphosphate <-> 2 a peptidoglycan dimer (S. aureus) + 3 H2O  (intracellular)
   Genes: MetaCyc_GI4W_270_MONOMER or MetaCyc_GI4W_565_MONOMER or MetaCyc_GI4W_3820_MONOMER

704. MNXR62358_i, EC 3.4.16.4
   H(+) + a peptidoglycan with D,D cross-link (E. faecium) + 4 D-alanine zwitterion + Undecaprenyl diphosphate <-> 2 a peptidoglycan dimer (E. faeciums) + 3 H2O  (intracellular)
   Genes: MetaCyc_GI4W_270_MONOMER or MetaCyc_GI4W_565_MONOMER or MetaCyc_GI4W_3820_MONOMER

705. MNXR61525_i, EC 2.4.1.129
   undecaprenyldiphosphonato-N-acetyl-(N-acetylglucosaminyl)muramoyl-L-alanyl-gamma-D-glutamyl-L-lysyl-D-alanyl-D-alanine + peptidoglycan <-> peptidoglycan + Undecaprenyl diphosphate  (intracellular)

706. MNXR63920_i, EC 2.4.1.129
   H(+) + a peptidoglycan dimer (meso-diaminopimelate containing) + Undecaprenyl diphosphate <-> 2 N-acetylmuramoyl-L-alanyl-D-glutamyl-meso-2,6-diaminopimelyl-D-alanyl-D-alanine-diphosphoundecaprenyl-N-acetylglucosamine  (intracellular)
   Genes: MetaCyc_GI4W_2053_MONOMER

707. MNXR19906_i, EC 3.4.21.88
   cleaved repressor LexA <-> repressor LexA  (intracellular)
   Genes: MetaCyc_GI4W_2467_MONOMER

708. MNXR9197_i, EC 5.4.99.20
   a 23S rRNA pseudouridine2457 <-> a 23S rRNA uridine2457  (intracellular)
   Genes: MetaCyc_GI4W_345_MONOMER

709. MNXR63859_i, EC 3.1.11.5
   double-stranded DNA <-> a 5'-phosphooligonucleotide  (intracellular)
   Genes: MetaCyc_GI4W_1971_MONOMER or MetaCyc_GI4W_1972_MONOMER or MetaCyc_GI4W_1973_MONOMER

710. MNXR21744_i, EC 5.4.99.23
   a 23S rRNA pseudouridine1911/1915/1917 <-> a 23S rRNA uridine1911/1915/1917  (intracellular)
   Genes: MetaCyc_GI4W_345_MONOMER

711. MNXR61712_i, EC 3.2.1.52
   an N-acetyl-β-D-hexosaminide + H2O <-> an N-acetyl-β-D-hexosamine + A  (intracellular)
   Genes: MetaCyc_GI4W_251_MONOMER or MetaCyc_GI4W_330_MONOMER or MetaCyc_GI4W_1878_MONOMER

712. MNXR9339_i, EC 3.1.3.73
   H2O + adenosylcobalamin 5'-phosphate <-> adenosylcobalamin + phosphate  (intracellular)

713. MNXR10776_i, EC 3.1.1.13, 3.1.1.2, 3.1.1.3
   H(+) + butyrate + 1,2-dibutyrin <-> tributyrin + H2O  (intracellular)

714. MNXR24194_i, EC 5.99.1.-
   a DNA segment <-> a DNA segment in reverse orientation  (intracellular)
   Genes: MetaCyc_GI4W_187_MONOMER

715. ATP:1,6-anhydro-N-acetylmuramate 6-phosphotransferase (MNXR726_i), EC 2.7.1.170
   H2O + 1,6-anhydro-N-acetyl-beta-muramate + ATP <-> H(+) + N-acetyl-beta-muramate 6-phosphate + ADP  (intracellular)
   Genes: MetaCyc_GI4W_329_MONOMER

716. MNXR62646_i, EC 3.2.1.-
   2-ammonio-2-deoxy-D-glucopyranose 6-phosphate(1-) + 2-ammonio-2-deoxy-D-glucopyranose <-> β-D-glucosaminyl-(1->4)-β-D-glucosamine-6-phosphate + H2O  (intracellular)

717. MNXR62606_i, EC 3.1.1.29
   H2O + Asn-tRNA(Asn) <-> 2 H(+) + L-asparagine zwitterion + tRNA(Asn)  (intracellular)
   Genes: MetaCyc_GI4W_1844_MONOMER

718. MNXR62919_i, EC 3.1.3.27
   H2O + phosphatidylglycerophosphate (1-octadecenoyl(9Z), 2-palmitoyl) <-> phosphate + 1-18:1-2-16:0-phosphatidylglycerol  (intracellular)
   Genes: MetaCyc_GI4W_1923_MONOMER

719. MNXR55552_i, EC 2.7.6.5
   H(+) + guanosine 3',5'-bis(diphosphate) + AMP <-> ATP + GDP(2-)  (intracellular)
   Genes: MetaCyc_GI4W_2097_MONOMER

720. MNXR63988_i, EC 1.17.4.-
   H2O + dGDP + an oxidized NrdH glutaredoxin-like protein <-> GDP(2-) + a reduced NrdH glutaredoxin-like protein  (intracellular)

721. MNXR63986_i, EC 1.17.4.-
   UDP + a reduced NrdH glutaredoxin-like protein <-> H2O + dUDP + an oxidized NrdH glutaredoxin-like protein  (intracellular)

722. MNXR63987_i, EC 1.17.4.-
   H2O + dADP + an oxidized NrdH glutaredoxin-like protein <-> ADP + a reduced NrdH glutaredoxin-like protein  (intracellular)

723. MNXR62119_i, EC 1.17.4.-
   CDP + an oxidized NrdH glutaredoxin-like protein <-> H2O + dCDP + a reduced NrdH glutaredoxin-like protein  (intracellular)

724. MNXR24217_i, EC 3.2.1.-
   a peptidoglycan polymer <-> a peptidoglycan polymer with GlcNAc end + a peptidoglycan polymer with 1,6-anhydromuropeptide end  (intracellular)
   Genes: MetaCyc_GI4W_337_MONOMER or MetaCyc_GI4W_1628_MONOMER or MetaCyc_GI4W_1897_MONOMER or MetaCyc_GI4W_1967_MONOMER

725. RXN0-2582
   AP site on DNA created by glycosylase in repair process: <-> AP site removed from DNA  (intracellular)
   Genes: MetaCyc_GI4W_2007_MONOMER

726. MNXR19648_i, EC 3.1.21.2
   an AP(apurinic or apyrimidinic) site created by glycosylic bond cleavage <-> AP site removed from DNA  (intracellular)
   Genes: MetaCyc_GI4W_2007_MONOMER

727. MNXR9196_i, EC 5.4.99.19
   a 16S rRNA pseudouridine516 <-> a 16S rRNA uridine516  (intracellular)
   Genes: MetaCyc_GI4W_1329_MONOMER

728. MNXR24139_i, EC 3.2.2.23
   an AP(apurinic or apyrimidinic) site created by glycosylic bond cleavage <-> a damaged DNA (purine or pyrimidine)  (intracellular)
   Genes: MetaCyc_GI4W_2625_MONOMER

729. MNXR63871_i
   ADP + single-stranded DNA + phosphate <-> a supercoiled duplex DNA + ATP  (intracellular)
   Genes: MetaCyc_GI4W_1533_MONOMER or MetaCyc_GI4W_2343_MONOMER or MetaCyc_GI4W_2599_MONOMER or MetaCyc_GI4W_2785_MONOMER

730. MNXR9198_i, EC 5.4.99.21
   a 23S rRNA pseudouridine2604 <-> a uridine2604 in 23S rRNA  (intracellular)
   Genes: MetaCyc_GI4W_345_MONOMER

731. MNXR9193_i, EC 5.4.99.28
   a tRNA pseudouridine32 <-> a tRNA uridine32  (intracellular)
   Genes: MetaCyc_GI4W_510_MONOMER

732. MNXR9192_i, EC 5.4.99.27
   a tRNA pseudouridine13 <-> a tRNA uridine13  (intracellular)
   Genes: MetaCyc_GI4W_510_MONOMER

733. MNXR20666_i, EC 3.1.3.48
   H2O + a protein-L-tyrosine phosphate <-> a [protein]-L-tyrosine + phosphate  (intracellular)
   Genes: MetaCyc_GI4W_535_MONOMER or MetaCyc_GI4W_653_MONOMER

734. MNXR19964_i, EC 3.5.1.98
   N(6)-acetyl-L-lysine zwitterion + a deacetylated histone <-> an acetylated histone  (intracellular)
   Genes: MetaCyc_GI4W_1712_MONOMER

735. MNXR63595_i, EC 2.7.7.63
   AMP + a [lipoyl-carrier protein] N6-lipoyl-L-lysine <-> lipoyl-AMP(1-) + lipoylprotein  (intracellular)
   Genes: MetaCyc_GI4W_1090_MONOMER

736. MNXR61487_i, EC 2.1.1.63
   a DNA containing 6-O-methylguanine + peptidyl-cysteine <-> DNA (without 6-O-methylguanine) + a protein-S-methyl-L-cysteine  (intracellular)
   Genes: MetaCyc_GI4W_3088_MONOMER

737. MNXR24497_i, EC 2.1.1.-
   a trans-methoxy-C60-meroacyl-[acp] <-> a trans-delta18-37-hydroxy-38-methyl-C58:1-[acp]  (intracellular)
   Genes: MetaCyc_GI4W_734_MONOMER

738. BIOMASS_REACTION
   glycine + L-tyrosine zwitterion + L-aspartate(1-) + L-lysinium(1+) + L-threonine zwitterion + L-isoleucine zwitterion + L-leucine zwitterion + L-valine zwitterion + L-argininium(1+) + L-asparagine zwitterion + glutamate(1-) + L-glutamine zwitterion + L-proline + L-histidine zwitterion + L-alanine zwitterion + L-serine + L-cysteine zwitterion + L-methionine zwitterion + L-phenylalanine + L-tryptophan zwitterion + AMP + GMP(3-) + CMP + UMP(2-) + dAMP + dGMP(2-) + dCMP(2-) + dTMP + glycogen + ATP -> ADP + phosphate + biomass  (biomass)

739. MNXR63848_i, EC 3.2.1.26
   H2O + beta-D-fructofuranoside <-> beta-D-fructofuranose + beta-D-fructofuranoside  (intracellular)
   Genes: MetaCyc_GI4W_3462_MONOMER

740. MNXR20651_i, EC 2.7.4.1
   ATP + long chain polyphosphate <-> long chain polyphosphate + ADP  (intracellular)
   Genes: MetaCyc_GI4W_357_MONOMER

741. MNXR20341_i, EC 3.6.1.11
   H2O + long chain polyphosphate <-> long chain polyphosphate + phosphate  (intracellular)
   Genes: MetaCyc_GI4W_356_MONOMER

742. MNXR19827_i, EC 3.4.11.-, 3.4.11.2, 3.4.21.-
   polypeptide <-> 2 polypeptide  (intracellular)
   Genes: MetaCyc_GI4W_1192_MONOMER or MetaCyc_GI4W_3296_MONOMER

743. MNXR24216_i, EC 3.2.2.20
   3-methyladenine + a DNA containing a purinic site <-> a DNA with alkylated adenine + H2O  (intracellular)
   Genes: MetaCyc_GI4W_1365_MONOMER

744. 3.2.2.20-RXN (_3.2.2.20-RXN)
   a DNA with alkylated adenine <-> a DNA containing a purinic site + 3-methyladenine  (intracellular)
   Genes: MetaCyc_GI4W_1365_MONOMER

745. MNXR63593_i, EC 1.11.1.7
   hydrogen peroxide + 2 Betanidin <-> betanidin quinone + 2 H2O + Betanidin  (intracellular)
   Genes: MetaCyc_GI4W_1823_MONOMER